Phosphatidylcholine Biosynthesis PC(22:0/20:5(5Z,8Z,11Z,14Z,17Z)) (SMP0014814, PW015685)

Organism: Homo sapiens
Category: Metabolic

Description:
Phosphatidylcholines (PC) are a class of phospholipids that incorporate a phosphocholine headgroup into a diacylglycerol backbone. They are the most abundant phospholipid in eukaryotic cell membranes and has both structural and signalling roles. In eukaryotes, there exist two phosphatidylcholine biosynthesis pathways: the Kennedy pathway and the methylation pathway. The Kennedy pathway begins with the direct phosphorylation of free choline into phosphocholine followed by conversion into CDP-choline and subsequently phosphatidylcholine. It is the major synthesis route in animals. The methylation pathway involves the 3 successive methylations of phosphatidylethanolamine to form phosphatidylcholine. The first reaction of the Kennedy pathway involves the cytosol-localized enzyme choline/ethanolamine kinase catalyzing the conversion of choline into phosphocholine. Second, choline-phosphate cytidylyltransferase, localized to the endoplasmic reticulum membrane, catalyzes the conversion of phosphocholine to CDP-choline. Last, choline/ethanolaminephosphotransferase catalyzes phosphatidylcholine biosynthesis from CDP-choline. It requires either magnesium or manganese ions as cofactors. A parallel Kennedy pathway forms phosphatidylethanolamine from ethanolamine - the only difference being a different enzyme, ethanolamine-phosphate cytidylyltransferase, catalyzing the second step. Phosphatidylethanolamine is also synthesized from phosphatidylserine in the mitochondrial membrane by phosphatidylserine decarboxylase. Phosphatidylethanolamine funnels into the methylation pathway in which phosphatidylethanolamine N-methyltransferase (PEMT) then catalyzes three sequential N-methylation steps to convert phosphatidylethanolamine to phosphatidylcholine. PEMT uses S-adenosyl-L-methionine as a methyl donor.

Steps:
1. PS(22:0/20:5(5Z,8Z,11Z,14Z,17Z)) => Carbon dioxide + PE(22:0/20:5(5Z,8Z,11Z,14Z,17Z)); enzyme: Phosphatidylserine decarboxylase proenzyme (PISD)
2. PE(22:0/20:5(5Z,8Z,11Z,14Z,17Z)) + S-Adenosylmethionine => S-Adenosylhomocysteine + PE-NMe(22:0/20:5(5Z,8Z,11Z,14Z,17Z)); enzyme: Phosphatidylethanolamine N-methyltransferase (PEMT)
3. PE-NMe(22:0/20:5(5Z,8Z,11Z,14Z,17Z)) + S-Adenosylmethionine => S-Adenosylhomocysteine + PE-NMe2(22:0/20:5(5Z,8Z,11Z,14Z,17Z)); enzyme: Phosphatidylethanolamine N-methyltransferase (PEMT); EC 2.1.1.71
4. PE-NMe2(22:0/20:5(5Z,8Z,11Z,14Z,17Z)) + S-Adenosylmethionine => S-Adenosylhomocysteine + PC(22:0/20:5(5Z,8Z,11Z,14Z,17Z)); enzyme: Phosphatidylethanolamine N-methyltransferase (PEMT); EC 2.1.1.71
5. Ethanolamine + Adenosine triphosphate => Adenosine diphosphate + Hydrogen Ion + O-Phosphoethanolamine; enzyme: Choline kinase alpha (CHKA); EC 2.7.1.82
6. Cytidine triphosphate + O-Phosphoethanolamine => CDP-Ethanolamine + Pyrophosphate; enzyme: Ethanolamine-phosphate cytidylyltransferase (PCYT2); EC 2.7.7.14
7. CDP-Ethanolamine + DG(22:0/20:5(5Z,8Z,11Z,14Z,17Z)/0:0) => Cytidine monophosphate + PE(22:0/20:5(5Z,8Z,11Z,14Z,17Z)); enzyme: Choline/ethanolaminephosphotransferase 1 (CEPT1)
8. Choline + Adenosine triphosphate => Adenosine diphosphate + Phosphorylcholine; enzyme: Choline kinase alpha (CHKA)
9. Cytidine triphosphate + Phosphorylcholine => CDP-Choline + Pyrophosphate; enzyme: Choline-phosphate cytidylyltransferase A (PCYT1A); EC 2.7.7.15
10. CDP-Choline + DG(22:0/20:5(5Z,8Z,11Z,14Z,17Z)/0:0) => Cytidine monophosphate + Hydrogen Ion + PC(22:0/20:5(5Z,8Z,11Z,14Z,17Z)); enzyme: Choline/ethanolaminephosphotransferase 1 (CEPT1)

Proteins:
Phosphatidylethanolamine N-methyltransferase (PEMT, Q9UBM1); Phosphatidylserine decarboxylase proenzyme (PISD, Q9UG56); Ethanolamine-phosphate cytidylyltransferase (PCYT2, Q99447); Choline/ethanolaminephosphotransferase 1 (CEPT1, Q9Y6K0); Choline kinase alpha (CHKA, P35790); Choline-phosphate cytidylyltransferase A (PCYT1A, P49585)

Metabolites:
Adenosine diphosphate; Adenosine triphosphate; CDP-Choline; CDP-Ethanolamine; Carbon dioxide; Choline; Cytidine monophosphate; Cytidine triphosphate; DG(22:0/20:5(5Z,8Z,11Z,14Z,17Z)/0:0); Ethanolamine; Hydrogen Ion; O-Phosphoethanolamine; PC(22:0/20:5(5Z,8Z,11Z,14Z,17Z)); PE(22:0/20:5(5Z,8Z,11Z,14Z,17Z)); PE-NMe(22:0/20:5(5Z,8Z,11Z,14Z,17Z)); PE-NMe2(22:0/20:5(5Z,8Z,11Z,14Z,17Z)); PS(22:0/20:5(5Z,8Z,11Z,14Z,17Z)); Phosphorylcholine; Pyrophosphate; S-Adenosylhomocysteine; S-Adenosylmethionine

References:
PMID 19915674, PMID 22791820, PMID 10893425, PMID 24387990, PMID 24387991, PMID 7918629, PMID 9083101, PMID 14702039